One subsystem of iJDZ836_nc12v7 (ModelSEED/ModelSEEDDatabase), a genome-scale metabolic model of Neurospora crassa OR74A: 3 reactions and 1 gene.

reaction | equation | compartment | EC | gene rule | PMID
2-KETO-ADIPATE-DEHYDROG-RXN | 2-oxoadipate + NAD+ + CoA -> CO2 + NADH + glutaryl-CoA | cytosol | - | - | -
1.5.1.8-RXN | L-lysine + 2-oxoglutarate + NADPH + 5 H+ -> saccharopine + NADP+ + H2O | cytosol | 1.5.1.8 | NCU03748 | -
1.5.1.9-RXN | saccharopine + NAD+ + H2O -> L-glutamate + 2-aminoadipate-6-semialdehyde + NADH + 6 H+ | cytosol | 1.5.1.9 | - | -

Subsystem: L-lysine degradation XI (mammalian)